Amino sugar and nucleotide sugar metabolism in Odoribacter splanchnicus DSM 20712
Subsystem of . (ModelSEED/MicrobiomeNotebooks), a genome-scale metabolic model of Odoribacter splanchnicus DSM 20712. It holds 12 reactions and 14 genes.
The model file names no subsystems; reactions are grouped by the subsystem or pathway that their identifiers have in BiGG, VMH, KEGG or MetaCyc, so a group may be only a fragment of its pathway.

reaction | equation | compartment | EC | gene rule | PMID
rxn02285_c0: UDP-N-acetylmuramate:NADP+ oxidoreductase | NADP + UDP-MurNAc <-> NADPH + H+ + UDP-N-acetylglucosamine enolpyruvate | cytosol | 1.1.1.158, 1.3.1.98 | GBBCGM_18075 or GBBCGM_18075 | -
rxn01485_c0: D-Glucosamine 1-phosphate 1,6-phosphomutase | D-Glucosamine1-phosphate <-> D-Glucosamine phosphate | cytosol | 5.4.2.10 | GBBCGM_09370 | -
rxn00552_c0: D-glucosamine-6-phosphate aminohydrolase (ketol isomerizing) | H2O + D-Glucosamine phosphate -> NH3 + D-fructose-6-phosphate | cytosol | 3.5.99.6 | GBBCGM_11605 | -
rxn03638_c0: Acetyl-CoA:D-glucosamine-1-phosphate N-acetyltransferase | Acetyl-CoA + D-Glucosamine1-phosphate -> N-Acetyl-D-glucosamine1-phosphate + CoA + H+ | cytosol | 2.3.1.157 | - | -
rxn00293_c0: UTP:N-acetyl-alpha-D-glucosamine-1-phosphate uridylyltransferase | UTP + N-Acetyl-D-glucosamine1-phosphate -> PPi + UDP-N-acetylglucosamine | cytosol | 2.7.7.23 | - | -
rxn00292_c0: UDP-N-acetyl-D-glucosamine 2-epimerase | H2O + UDP-N-acetylglucosamine -> UDP + N-Acetyl-D-mannosamine | cytosol | 3.2.1.183, 5.1.3.14 | GBBCGM_04775 or GBBCGM_04785 or GBBCGM_12805 or GBBCGM_15450 | -
rxn01316_c0: phosphoenolpyruvate:N-acetyl-D-mannosamine C-(1-carboxyvinyl)transferase (phosphate-hydrolysing, 2-carboxy-2-oxoethyl-forming) | H2O + Phosphoenolpyruvate + N-Acetyl-D-mannosamine -> Phosphate + Neu5Ac | cytosol | 2.5.1.56, 4.1.3.19 | GBBCGM_00620 | -
rxn00295_c0: UDP-N-acetyl-D-glucosamine 4-epimerase | UDP-N-acetylglucosamine <-> UDP-N-acetyl-D-galactosamine | cytosol | 5.1.3.2, 5.1.3.7 | GBBCGM_15385 | -
rxn00297_c0: UDP-N-acetyl-D-glucosamine 2-epimerase | UDP-N-acetylglucosamine <-> UDP-N-acetyl-D-mannosamine | cytosol | 5.1.3.14 | GBBCGM_04775 or GBBCGM_04785 or GBBCGM_12805 or GBBCGM_15450 | -
rxn02377_c0: UDP-N-acetyl-D-mannosamine:NAD+ 1-oxidoreductase | H2O + 2 NAD + UDP-N-acetyl-D-mannosamine <-> 2 NADH + 3 H+ + UDP-N-acetyl-D-mannosaminouronate | cytosol | 1.1.1.-, 1.1.1.336 | GBBCGM_12800 or GBBCGM_15445 or GBBCGM_12800 or GBBCGM_15445 | -
rxn00461_c0: Phosphoenolpyruvate:UDP-N-acetyl-D-glucosamine 1-carboxyvinyl-transferase | UDP-N-acetylglucosamine + Phosphoenolpyruvate -> Phosphate + UDP-N-acetylglucosamine enolpyruvate | cytosol | 2.5.1.7 | GBBCGM_15870 | -
rxn00298_c0: UDP-N-acetyl-D-glucosamine:NAD+ 6-oxidoreductase | H2O + 2 NAD + UDP-N-acetylglucosamine <-> 2 NADH + 3 H+ + UDP-N-acetyl-D-glucosaminouronate | cytosol | 1.1.1.136 | GBBCGM_04825 or GBBCGM_18235 | -

Genes: GBBCGM_04775, GBBCGM_04785, GBBCGM_12805, GBBCGM_15450, GBBCGM_15385, GBBCGM_12800, GBBCGM_15445, GBBCGM_00620, GBBCGM_11605, GBBCGM_18075, GBBCGM_15870, GBBCGM_04825, GBBCGM_18235, GBBCGM_09370